AGORA2 Bacteroides sp 3 2 5: Inositol phosphate metabolism
Organism: Bacteroides sp 3 2 5
3 reactions and 1 gene.

- H2O + 1D-myo-inositol 1-phosphate(2-) → myo-inositol + phosphate in the cytosol. Myo-Inositol 1-Phosphatase (EC 3.1.3.25), encoded by 457392.3.peg.3415. Rhea 27673; KEGG R01185; MetaNetX MNXR101570.
- H2O + 1D-myo-inositol 3-phosphate(2-) → myo-inositol + phosphate in the cytosol. Myo-Inositol 3-Phosphatase (EC 3.1.3.25), encoded by 457392.3.peg.3415. Rhea 30742; KEGG R01187; MetaNetX MNXR101574.
- H2O + 1D-myo-inositol 4-phosphate(2-) → myo-inositol + phosphate in the cytosol. Myo-Inositol 4-Phosphatase (EC 3.1.3.25), encoded by 457392.3.peg.3415. Rhea 30738; KEGG R01186; MetaNetX MNXR101579.